Ubiquinone and other terpenoid-quinone biosynthesis in Oligella ureolytica DSM 18253
Subsystem of 1122619.3 (emmamglass/ProbioticsAndWomensHealth), a genome-scale metabolic model of Oligella ureolytica DSM 18253. It holds 20 reactions and 20 genes.
The model file names no subsystems; reactions are grouped by the subsystem or pathway that their identifiers have in BiGG, VMH, KEGG or MetaCyc, so a group may be only a fragment of its pathway.
Identifiers like our:CEQ07_04855 are KEGG genes, often of other species, which seem to stand in for this genome's matching genes.

- 2-Oxoglutarate + L-Tyrosine <=> p-hydroxyphenylpyruvate + L-Glutamate in the cytosol. Tyrosine Transaminase (EC 2.6.1.1, 2.6.1.5, 2.6.1.57), encoded by our:CEQ07_04855 or acf:AciM339_0461 or our:CEQ07_07335.
- Dehypoxanthine futalosine => Cyclic de-hypoxanthine futalosine + 2 H+ in the cytosol. R08588 (EC 1.21.-.-), encoded by tts:Ththe16_1102.
- 2-Polyprenyl-6-methoxy-1,4-benzoquinone + S-Adenosyl-L-methionine <=> 2-Polyprenyl-3-methyl-6-methoxy-1,4-benzoquinone + S-Adenosyl-homocysteine + H+ in the cytosol. R08774 (EC 2.1.1.201), encoded by our:CEQ07_09810 or bic:LMTR13_05175 or mev:Metev_0759.
- 2dmmq7 + S-Adenosyl-L-methionine <=> S-Adenosyl-homocysteine + H+ + mql7 in the cytosol. S-Adenosyl-L-Methione:Demethylmenaquinone Methyltransferase (EC 2.1.1.163), encoded by our:CEQ07_09810 or bic:LMTR13_05175 or mev:Metev_0759.
- Demethylmenaquinol + S-Adenosyl-L-methionine <=> S-Adenosyl-homocysteine + H+ + Menaquinol in the cytosol. S-adenosyl-L-methione:demethylmenaquinol methyltransferase (EC 2.1.1.163), encoded by our:CEQ07_09810 or bic:LMTR13_05175 or mev:Metev_0759.
- 2-Octaprenyl-3-methyl-5-hydroxy-6-methoxy-1,4-benzoquinone + S-Adenosyl-L-methionine <=> Ubiquinone-8 + S-Adenosyl-homocysteine + 3 H+ in the cytosol. R05614 (EC 2.1.1.64), encoded by our:CEQ07_07220 or smaz:LH19_04585.
- 2-Octaprenyl-6-hydroxyphenol + S-Adenosyl-L-methionine <=> 2-Octaprenyl-6-methoxyphenol + S-Adenosyl-homocysteine + H+ in the cytosol. S-Adenosyl-L-Methionine:3-(All-Trans-Octaprenyl)Benzene-1,2-Diol 2-O-Methyltransferase (EC 2.1.1.222), encoded by our:CEQ07_07220 or smaz:LH19_04585.
- 3-Polyprenylcatechol + S-Adenosyl-L-methionine <=> 2-Polyprenyl-6-methoxyphenol + S-Adenosyl-homocysteine + H+ in the cytosol. S-Adenosyl-L-Methionine:3-Polyprenylcatechol 1-O-Methyltransferase; (EC 2.1.1.-, 2.1.1.222), encoded by our:CEQ07_07220 or smaz:LH19_04585.
- 2-Polyprenyl-3-methyl-5-hydroxy-6-methoxy-1,4-benzoquinone + S-Adenosyl-L-methionine <=> S-Adenosyl-homocysteine + Q in the cytosol. R08781 (EC 2.1.1.114, 2.1.1.64), encoded by our:CEQ07_07220 or smaz:LH19_04585.
- mql7 + NADH + H+ <=> Menaquinol + NAD in the cytosol. Nadh:Menaquinone Oxidoreductase (EC 1.6.5.2), encoded by vig:BKP57_09030 or esj:SJ05684_b55300 or dat:HRM2_16600.
- 2-Octaprenyl-6-methoxy-1,4-benzoquinone + S-Adenosyl-L-methionine => 2-Octaprenyl-3-methyl-6-methoxy-1,4-benzoquinone + S-Adenosyl-homocysteine + H+ in the cytosol. rxn03397_c (EC 2.1.1.201), encoded by our:CEQ07_09810 or bic:LMTR13_05175 or mev:Metev_0759.
- Demethylphylloquinone + S-Adenosyl-L-methionine => Vitamin K1 + S-Adenosyl-homocysteine + H+ in the cytosol. rxn04674 (EC 2.1.1.163), encoded by our:CEQ07_09810 or bic:LMTR13_05175 or mev:Metev_0759.
- 2-Methyl-6-phytylquinol + S-Adenosyl-L-methionine => 2,3-Dimethyl-5-phytylquinol + S-Adenosyl-homocysteine + H+ in the cytosol. R07501 (EC 2.1.1.-, 2.1.1.295), encoded by tar:TALC_00982.
- 4-Hydroxybenzoyl-CoA + H2O => 4-Hydroxybenzoate + CoA + H+ in the cytosol. 4-Hydroxybenzoyl-CoA hydrolase (EC 3.1.2.23), encoded by abo:ABO_0754.
- Farnesylfarnesylgeraniol + 4-Hydroxybenzoate => 3-Octaprenyl-4-hydroxybenzoate + PPi + H+ in the cytosol. All-Trans-Octaprenyl-Diphosphate:4-Hydroxybenzoate 3-Octaprenyltransferase (EC 2.5.1.-, 2.5.1.39), encoded by our:CEQ07_00390.
- Polyprenyl diphosphate + 4-Hydroxybenzoate <=> PPi + H+ + 4-Hydroxy-3-polyprenylbenzoate in the cytosol. Polyisopentenylpyrolinate:4-hydroxybenzoate nonaprenyltransferase (EC 2.5.1.-, 2.5.1.39), encoded by our:CEQ07_00390.
- 2-Polyprenylphenol + CO2 <=> 4-Hydroxy-3-polyprenylbenzoate + H+ in the cytosol. 4-hydroxy-3-polyprenylbenzoate carboxy-lyase (EC 4.1.1.-), encoded by our:CEQ07_02635 or our:CEQ07_09880.
- 2-Octaprenylphenol + NADPH + O2 + H+ => 2-Octaprenyl-6-hydroxyphenol + H2O + NADP in the cytosol. rxn03394 (EC 1.14.13.-), encoded by our:CEQ07_00570 or our:CEQ07_10040.
- NADPH + O2 + H+ + 2-Polyprenylphenol <=> H2O + NADP + 3-Polyprenylcatechol in the cytosol. 2-polyprenylphenol,NADPH:oxygen oxidoreductase (6-hydroxylating), encoded by our:CEQ07_00570 or our:CEQ07_10040.
- Chorismate => Pyruvate + 4-Hydroxybenzoate in the cytosol. chorismate pyruvate-lyase (4-hydroxybenzoate-forming) (EC 4.1.3.40), encoded by our:CEQ07_07280.

Genes: our:CEQ07_04855, acf:AciM339_0461, our:CEQ07_07335, tts:Ththe16_1102, vig:BKP57_09030, esj:SJ05684_b55300, dat:HRM2_16600, our:CEQ07_09810, bic:LMTR13_05175, mev:Metev_0759, tar:TALC_00982, abo:ABO_0754, our:CEQ07_02635, our:CEQ07_09880, our:CEQ07_07220, smaz:LH19_04585, our:CEQ07_00570, our:CEQ07_10040, our:CEQ07_00390, our:CEQ07_07280